Tryptophan metabolism in Homo sapiens
Subsystem of HL_60_TB_Zielinski_2017_core (PhysiCelldFBA/dfba_sbml_models), a genome-scale metabolic model of Homo sapiens. It holds 12 reactions and 13 genes.
The model file names no subsystems; reactions are grouped by the subsystem or pathway that their identifiers have in BiGG, VMH, KEGG or MetaCyc, so a group may be only a fragment of its pathway.

reaction | equation | compartment | EC | gene rule | PMID
GLUTCOADHm: glutaryl-CoA dehydrogenase (mitochondria) | FAD + Glutaryl-CoA + H+ => Crotonoyl-CoA + CO2 + FADH2 | mitochondrion | 1.3.8.6, 1.3.99.7 | GCDH or GCDH | -
ECOAH1m: 3-hydroxyacyl-CoA dehydratase (3-hydroxybutanoyl-CoA) (mitochondria) | (S)-3-Hydroxybutanoyl-CoA <=> Crotonoyl-CoA + H2O | mitochondrion | 4.2.1.150, 4.2.1.17, 4.2.1.55 | AUH or ECHS1 or (HADHA and HADHB) | -
HACD1m: 3-hydroxyacyl-CoA dehydrogenase (acetoacetyl-CoA) (mitochondria) | Acetoacetyl-CoA + H+ + NADH <=> (S)-3-Hydroxybutanoyl-CoA + NAD+ | mitochondrion | 1.1.1.35 | HSD17B10 or (HADHA and HADHB) or HADH | -
TRPO2: L-Tryptophan:oxygen 2,3-oxidoreductase (decyclizing) | O2 + L-Tryptophan => L-Formylkynurenine | cytosol | 1.13.11.11, 1.13.11.52 | TDO2 | -
FKYNH: N-Formyl-L-kynurenine amidohydrolase | L-Formylkynurenine + H2O => L-Kynurenine + Formate + H+ | cytosol | 3.5.1.9 | - | -
KYN3OX: kynurenine 3-monooxygenase | L-Kynurenine + H+ + NADH + O2 => H2O + 3-Hydroxy-L-kynurenine + NAD+ | cytosol | 1.14.13.9 | KMO | -
HKYNH: 3-Hydroxy-L-kynurenine hydrolase | H2O + 3-Hydroxy-L-kynurenine => 3-Hydroxyanthranilate + L-Alanine | cytosol | 3.7.1.3 | KYNU | -
3HAO: 3-hydroxyanthranilate 3,4-dioxygenase | 3-Hydroxyanthranilate + O2 => 2-Amino-3-carboxymuconate semialdehyde + H+ | cytosol | 1.13.11.6 | HAAO | -
PCLAD: picolinic acid decarboxylase | 2-Amino-3-carboxymuconate semialdehyde + H+ => 2-Aminomuconate 6-semialdehyde + CO2 | cytosol | 4.1.1.45 | ACMSD | -
AM6SAD: aminomuconate-semialdehyde dehydrogenase | 2-Aminomuconate 6-semialdehyde + H2O + NAD+ => 2-Aminomuconate + 2 H+ + NADH | cytosol | 1.2.1.32 | - | -
AMCOXO: 2-aminomuconate reductase | 2-Aminomuconate + H+ + H2O + NADH => 2-Oxoadipate + NAD+ + Ammonium | cytosol | 1.5.1.- | - | -
2OXOADPTm: 2-oxoadipate shuttle (cytosol/mitochondria) | 2-Oxoadipate [cytosol] + 2-Oxoglutarate [mitochondrion] <=> 2-Oxoglutarate [cytosol] + 2-Oxoadipate [mitochondrion] | several | - | SLC25A21 | -